# Steroid degradation - Streptomyces sp. ICC4
KEGG pathway stic00984
Organism: Streptomyces sp. ICC4 (Prokaryotes > Bacteria > Actinomycetota > Streptomyces)
Projected from a reference pathway through KEGG orthologs, so not all of it need apply to this organism.
Only part of this genome's gene assignments is listed here.
Class: Metabolism > Xenobiotics biodegradation and metabolism

## Reactions
* Cholesterol => Cholest-4-en-3-one. Cholesterol + Oxygen <=> Cholest-4-en-3-one + Hydrogen peroxide (R01459, EC 1.1.3.6). Catalysed by cholesterol oxidase: DRB89_02440, DRB89_20635, DRB89_25505.
* Cholest-4-en-3-one => Delta4-Dafachronic acid. Cholest-4-en-3-one + 6 Reduced ferredoxin + 6 H+ + 3 Oxygen <=> Delta4-Dafachronic acid + 6 Oxidized ferredoxin + 4 H2O (R11357, EC 1.14.15.29). Catalysed by cholest-4-en-3-one 26-monooxygenase: DRB89_40340.
* Androstenedione => Androsta-1,4-diene-3,17-dione. Androstenedione + Acceptor <=> Androsta-1,4-diene-3,17-dione + Reduced acceptor (R09884, EC 1.3.99.4). Catalysed by 3-oxosteroid 1-dehydrogenase: DRB89_33185, DRB89_40635.
* Androsta-1,4-diene-3,17-dione => 9alpha-Hydroxyandrosta-1,4-diene-3,17-dione. Androsta-1,4-diene-3,17-dione + 2 Reduced ferredoxin + 2 H+ + Oxygen <=> 9alpha-Hydroxyandrosta-1,4-diene-3,17-dione + 2 Oxidized ferredoxin + H2O (R09860, EC 1.14.15.30). Catalysed by 3-ketosteroid 9alpha-monooxygenase subunit A: DRB89_06175; 3-ketosteroid 9alpha-monooxygenase subunit B: DRB89_33155.
* 3-Hydroxy-9,10-secoandrosta-1,3,5(10)-triene-9,17-dione => 3,4-Dihydroxy-9,10-secoandrosta-1,3,5(10)-triene-9,17-dione. 3-Hydroxy-9,10-secoandrosta-1,3,5(10)-triene-9,17-dione + Reduced FMN + Oxygen <=> 3,4-Dihydroxy-9,10-secoandrosta-1,3,5(10)-triene-9,17-dione + FMN + H2O (R09819, EC 1.14.14.12). Catalysed by 3-hydroxy-9,10-secoandrosta-1,3,5(10)-triene-9,17-dione monooxygenase: DRB89_33165; 3-hydroxy-9,10-secoandrosta-1,3,5(10)-triene-9,17-dione monooxygenase reductase component: DRB89_24315.
* 3,4-Dihydroxy-9,10-secoandrosta-1,3,5(10)-triene-9,17-dione => 3-Hydroxy-5,9,17-trioxo-4,5:9,10-disecoandrosta-1(10),2-dien-4-oate. 3,4-Dihydroxy-9,10-secoandrosta-1,3,5(10)-triene-9,17-dione + Oxygen <=> 3-Hydroxy-5,9,17-trioxo-4,5:9,10-disecoandrosta-1(10),2-dien-4-oate (R04597, EC 1.13.11.25). Catalysed by 3,4-dihydroxy-9,10-secoandrosta-1,3,5(10)-triene-9,17-dione 4,5-dioxygenase: DRB89_33175.
* 3-Hydroxy-5,9,17-trioxo-4,5:9,10-disecoandrosta-1(10),2-dien-4-oate => 3-[(3aS,4S,7aS)-7a-Methyl-1,5-dioxo-octahydro-1H-inden-4-yl]propanoate. 3-Hydroxy-5,9,17-trioxo-4,5:9,10-disecoandrosta-1(10),2-dien-4-oate + H2O <=> 3-[(3aS,4S,7aS)-7a-Methyl-1,5-dioxo-octahydro-1H-inden-4-yl]propanoate + (2Z,4Z)-2-Hydroxyhexa-2,4-dienoate (R09883, EC 3.7.1.17). Catalysed by 4,5:9,10-diseco-3-hydroxy-5,9,17-trioxoandrosta-1(10),2-diene-4-oate hydrolase: DRB89_33170.
* 3-[(3aS,4S,7aS)-7a-Methyl-1,5-dioxo-octahydro-1H-inden-4-yl]propanoate => 3-[(3aS,4S,7aS)-7a-Methyl-1,5-dioxo-octahydro-1H-inden-4-yl]propanoyl-CoA. ATP + 3-[(3aS,4S,7aS)-7a-Methyl-1,5-dioxo-octahydro-1H-inden-4-yl]propanoate + CoA <=> AMP + Diphosphate + 3-[(3aS,4S,7aS)-7a-Methyl-1,5-dioxo-octahydro-1H-inden-4-yl]propanoyl-CoA (R10769, EC 6.2.1.41). Catalysed by HIP---CoA ligase: DRB89_06330.
* 3-[(3aS,4S,5R,7aS)-5-Hydroxy-7a-methyl-1-oxooctahydro-1H-inden-4-yl]-3-oxopropanoyl-CoA => Acetyl-CoA + (3aS,4S,5R,7aS)-5-Hydroxy-7a-methyl-1-oxooctahydro-1H-indene-4-carboxyl-CoA. 3-[(3aS,4S,5R,7aS)-5-Hydroxy-7a-methyl-1-oxooctahydro-1H-inden-4-yl]-3-oxopropanoyl-CoA + CoA <=> (3aS,4S,5R,7aS)-5-Hydroxy-7a-methyl-1-oxooctahydro-1H-indene-4-carboxyl-CoA + Acetyl-CoA (R13479, EC 2.3.1.16). Catalysed by acetyl-CoA acyltransferase: DRB89_03515, DRB89_06290, DRB89_30070, DRB89_40345.
* (3aS,4S,5R,7aS)-5-Hydroxy-7a-methyl-1-oxooctahydro-1H-indene-4-carboxyl-CoA <=> (7aS)-7a-Methyl-1,5-dioxo-2,3,5,6,7,7a-hexahydro-1H-indene-4-carboxyl-CoA (R13480). Catalysed by acyl-CoA dehydrogenase: DRB89_06225.
* 9-Carboxy-6-methyl-3,7-dioxononanoyl-CoA => Acetyl-CoA + 7-Carboxy-4-methyl-5-oxoheptanoyl-CoA. 9-Carboxy-6-methyl-3,7-dioxononanoyl-CoA + CoA <=> 7-Carboxy-4-methyl-5-oxoheptanoyl-CoA + Acetyl-CoA (R13483, EC 2.3.1.16). Catalysed by acetyl-CoA acyltransferase: DRB89_03515, DRB89_06290, DRB89_30070, DRB89_40345.
* Delta4-Dafachronic acid => (25S)-3-Oxocholest-4-en-26-oyl-CoA. ATP + Delta4-Dafachronic acid + CoA <=> AMP + Diphosphate + (25S)-3-Oxocholest-4-en-26-oyl-CoA (R10770, EC 6.2.1.42). Catalysed by 3-oxocholest-4-en-26-oate---CoA ligase: DRB89_10285.
* (25R)-3-Oxocholest-4-en-26-oate => (25R)-3-Oxocholest-4-en-26-oyl-CoA. (25R)-3-Oxocholest-4-en-26-oate + ATP + CoA <=> (25R)-3-Oxocholest-4-en-26-oyl-CoA + AMP + Diphosphate (R13461, EC 6.2.1.42). Catalysed by 3-oxocholest-4-en-26-oate---CoA ligase: DRB89_10285.
* (25R)-3-Oxocholest-4-en-26-oyl-CoA <=> (25S)-3-Oxocholest-4-en-26-oyl-CoA (R13462, EC 5.1.99.4). Catalysed by alpha-methylacyl-CoA racemase: DRB89_23965.
* 3,24-Dioxocholest-4-en-26-oyl-CoA => Propanoyl-CoA + 3-Oxochol-4-en-24-oyl-CoA. 3,24-Dioxocholest-4-en-26-oyl-CoA + CoA <=> 3-Oxochol-4-en-24-oyl-CoA + Propanoyl-CoA (R13467, EC 2.3.1.16). Catalysed by acetyl-CoA acyltransferase: DRB89_03515, DRB89_06290, DRB89_30070, DRB89_40345.
* 3,22-Dioxochol-4-en-24-oyl-CoA => Acetyl-CoA + 3-Oxopregnene-20-carboxyl-CoA. 3,22-Dioxochol-4-en-24-oyl-CoA + CoA <=> 3-Oxopregnene-20-carboxyl-CoA + Acetyl-CoA (R13471, EC 2.3.1.16). Catalysed by acetyl-CoA acyltransferase: DRB89_03515, DRB89_06290, DRB89_30070, DRB89_40345.
